Pentose phosphate pathway in Paeniclostridium sordellii VPI 9048
Subsystem of AGORA2 Paeniclostridium sordellii VPI 9048, a genome-scale metabolic model of Paeniclostridium sordellii VPI 9048, version 2.01. It holds 14 reactions and 16 genes.
Reactions are grouped by the subsystem they have in other AGORA2 strains.

- ATP + 2-deoxy-D-ribose -> 2-deoxy-D-ribose 5-phosphate(2-) + ADP + H+ in the cytoplasm. Deoxyribokinase (EC 2.7.1.15), encoded by Paeniclostridium_sordellii_VPI_9048__.RAST.CDS.3016 or Paeniclostridium_sordellii_VPI_9048__.RAST.CDS.2709.
- 2-deoxy-D-ribose 5-phosphate(2-) <-> Acetaldehyde + Glyceraldehyde 3-phosphate in the cytoplasm. 2-Deoxy-D-ribose-5-phosphate acetaldehyde-lyase (EC 4.1.2.4), encoded by Paeniclostridium_sordellii_VPI_9048__.RAST.CDS.2410 or Paeniclostridium_sordellii_VPI_9048__.RAST.CDS.2338.
- 2-Dehydro-3-deoxy-D-gluconate 6-phosphate <-> Glyceraldehyde 3-phosphate + Pyruvate in the cytoplasm. 2-dehydro-3-deoxy-D-gluconate-6-phosphate (EC 4.1.2.14), encoded by Paeniclostridium_sordellii_VPI_9048__.RAST.CDS.2915 and Paeniclostridium_sordellii_VPI_9048__.RAST.CDS.2915.
- Glyceraldehyde 3-phosphate + Sedoheptulose 7-phosphate <-> D-Erythrose 4-phosphate + D-Fructose 6-phosphate in the cytoplasm. Transaldolase (EC 2.2.1.2), encoded by Paeniclostridium_sordellii_VPI_9048__.RAST.CDS.2406 or Paeniclostridium_sordellii_VPI_9048__.RAST.CDS.3418 or Paeniclostridium_sordellii_VPI_9048__.RAST.CDS.2407.
- Sedoheptulose 1,7-bisphosphate <-> Dihydroxyacetone phosphate + D-Erythrose 4-phosphate in the cytoplasm. Sedoheptulose 1,7-bisphosphate D-glyceraldehyde-3-phosphate-lyase (EC 4.1.2.13), encoded by Paeniclostridium_sordellii_VPI_9048__.RAST.CDS.589.
- D-Erythrose 4-phosphate + D-xylulose 5-phosphate(2-) <-> D-Fructose 6-phosphate + Glyceraldehyde 3-phosphate in the cytoplasm. Transketolase (EC 2.2.1.1), encoded by Paeniclostridium_sordellii_VPI_9048__.RAST.CDS.3389 or Paeniclostridium_sordellii_VPI_9048__.RAST.CDS.3390.
- alpha-D-Ribose 5-phosphate + D-xylulose 5-phosphate(2-) <-> Glyceraldehyde 3-phosphate + Sedoheptulose 7-phosphate in the cytoplasm. Transketolase (EC 2.2.1.1), encoded by Paeniclostridium_sordellii_VPI_9048__.RAST.CDS.3389 or Paeniclostridium_sordellii_VPI_9048__.RAST.CDS.3390.
- ATP + Sedoheptulose 7-phosphate -> ADP + H+ + Sedoheptulose 1,7-bisphosphate in the cytoplasm. ATPSedoheptulose 7-phosphate 1-phosphotransferase (EC 2.7.1.11), encoded by Paeniclostridium_sordellii_VPI_9048__.RAST.CDS.3331.
- 2-Deoxy-D-ribose 1-phosphate <-> 2-deoxy-D-ribose 5-phosphate(2-) in the cytoplasm. 2-Deoxy-D-Ribose 1-Phosphate 1, 5-Phosphomutase Ec:5.4.2.7, encoded by Paeniclostridium_sordellii_VPI_9048__.RAST.CDS.2212.
- alpha-D-Ribose 1-phosphate <-> alpha-D-Ribose 5-phosphate in the cytoplasm. Phosphopentomutase (EC 5.4.2.-, 5.4.2.2, 5.4.2.7), encoded by Paeniclostridium_sordellii_VPI_9048__.RAST.CDS.2212.
- ATP + alpha-D-Ribose 5-phosphate <-> AMP + H+ + 5-Phospho-alpha-D-ribose 1-diphosphate in the cytoplasm. Phosphoribosylpyrophosphate Synthetase (EC 2.7.6.1), encoded by Paeniclostridium_sordellii_VPI_9048__.RAST.CDS.3446.
- alpha-D-Ribose 5-phosphate <-> D-ribulose 5-phosphate(2-) in the cytoplasm. Ribose-5-Phosphate Isomerase (EC 5.3.1.6), encoded by Paeniclostridium_sordellii_VPI_9048__.RAST.CDS.3408.
- D-ribulose 5-phosphate(2-) <-> D-xylulose 5-phosphate(2-) in the cytoplasm. Ribulose 5-Phosphate 3-Epimerase (EC 5.1.3.1), encoded by Paeniclostridium_sordellii_VPI_9048__.RAST.CDS.2264.
- ATP + D-ribose -> ADP + H+ + alpha-D-Ribose 5-phosphate in the cytoplasm. Ribokinase (EC 2.7.1.15), encoded by Paeniclostridium_sordellii_VPI_9048__.RAST.CDS.2709 or Paeniclostridium_sordellii_VPI_9048__.RAST.CDS.3016.

Genes: Paeniclostridium_sordellii_VPI_9048__.RAST.CDS.3016, Paeniclostridium_sordellii_VPI_9048__.RAST.CDS.2709, Paeniclostridium_sordellii_VPI_9048__.RAST.CDS.2410, Paeniclostridium_sordellii_VPI_9048__.RAST.CDS.2338, Paeniclostridium_sordellii_VPI_9048__.RAST.CDS.2915, Paeniclostridium_sordellii_VPI_9048__.RAST.CDS.589, Paeniclostridium_sordellii_VPI_9048__.RAST.CDS.3331, Paeniclostridium_sordellii_VPI_9048__.RAST.CDS.2212, Paeniclostridium_sordellii_VPI_9048__.RAST.CDS.3446, Paeniclostridium_sordellii_VPI_9048__.RAST.CDS.2264, Paeniclostridium_sordellii_VPI_9048__.RAST.CDS.3408, Paeniclostridium_sordellii_VPI_9048__.RAST.CDS.2406, Paeniclostridium_sordellii_VPI_9048__.RAST.CDS.3418, Paeniclostridium_sordellii_VPI_9048__.RAST.CDS.2407, Paeniclostridium_sordellii_VPI_9048__.RAST.CDS.3389, Paeniclostridium_sordellii_VPI_9048__.RAST.CDS.3390